# Toluene degradation - kgo
KEGG pathway kgo00623
Organism: kgo
Genes are placed on KEGG's reference pathway by orthology. The organism may not use every step.
Class: Metabolism > Xenobiotics biodegradation and metabolism

Reactions
* 4-Methylcatechol => 3-Methyl-cis,cis-hexadienedioate. 4-Methylcatechol + Oxygen <=> 3-Methyl-cis,cis-hexadienedioate (R05299, EC 1.13.11.1). Catalysed by catechol 1,2-dioxygenase: catA (CEW81_10485).
* 3-Chloro-2-methyldienelactone => 3-Chloro-2-methylmaleylacetate. 3-Chloro-2-methyldienelactone + H2O <=> 3-Chloro-2-methylmaleylacetate (R09220, EC 3.1.1.45). Catalysed by carboxymethylenebutenolidase: CEW81_23740.
* 2-Chloro-5-methyl-cis-dienelactone => 2-Chloro-5-methylmaleylacetate. 2-Chloro-5-methyl-cis-dienelactone + H2O <=> 2-Chloro-5-methylmaleylacetate (R09222, EC 3.1.1.45). Catalysed by carboxymethylenebutenolidase: CEW81_23740.
